Amino sugar and nucleotide sugar metabolism - Corynebacterium diphtheriae HC04
KEGG pathway cda00520
Organism: Corynebacterium diphtheriae HC04 (Prokaryotes > Bacteria > Actinomycetota > Corynebacterium)
Derived from the reference map by orthology, which does not show that the pathway is active here.
Class: Metabolism > Glycan biosynthesis and metabolism

[UDP-MurNAc biosynthesis, Fru-6P => UDP-MurNAc (module M00995, complete in this genome)]
1) D-Fructose 6-phosphate => D-Glucosamine 6-phosphate. L-Glutamine + D-Fructose 6-phosphate <=> L-Glutamate + D-Glucosamine 6-phosphate (R00768, EC 2.6.1.16). Catalysed by glutamine---fructose-6-phosphate transaminase (isomerizing): glmS (CDHC04_1598).
2) D-Glucosamine 6-phosphate <=> alpha-D-Glucosamine 1-phosphate. alpha-D-Glucosamine 1-phosphate <=> D-Glucosamine 6-phosphate (R02060, EC 5.4.2.10). Catalysed by phosphoglucosamine mutase: pmmC (CDHC04_0468).
3) alpha-D-Glucosamine 1-phosphate => N-Acetyl-alpha-D-glucosamine 1-phosphate. Acetyl-CoA + alpha-D-Glucosamine 1-phosphate <=> CoA + N-Acetyl-alpha-D-glucosamine 1-phosphate (R05332, EC 2.3.1.157). Catalysed by bifunctional UDP-N-acetylglucosamine pyrophosphorylase / glucosamine-1-phosphate N-acetyltransferase: glmU (CDHC04_0819).
4) N-Acetyl-alpha-D-glucosamine 1-phosphate => UDP-N-acetyl-alpha-D-glucosamine. UTP + N-Acetyl-alpha-D-glucosamine 1-phosphate <=> Diphosphate + UDP-N-acetyl-alpha-D-glucosamine (R00416, EC 2.7.7.23). Catalysed by bifunctional UDP-N-acetylglucosamine pyrophosphorylase / glucosamine-1-phosphate N-acetyltransferase: glmU.
5) UDP-N-acetyl-alpha-D-glucosamine => UDP-N-acetyl-3-(1-carboxyvinyl)-D-glucosamine. Phosphoenolpyruvate + UDP-N-acetyl-alpha-D-glucosamine <=> UDP-N-acetyl-3-(1-carboxyvinyl)-D-glucosamine + Orthophosphate (R00660, EC 2.5.1.7). Catalysed by UDP-N-acetylglucosamine 1-carboxyvinyltransferase: murA (CDHC04_1775).
6) UDP-N-acetyl-3-(1-carboxyvinyl)-D-glucosamine => UDP-N-acetylmuramate. UDP-N-acetylmuramate + NAD+ <=> UDP-N-acetyl-3-(1-carboxyvinyl)-D-glucosamine + NADH + H+ (R03191, EC 1.3.1.98). Catalysed by UDP-N-acetylmuramate dehydrogenase: murB (CDHC04_0294). Alternatively: UDP-N-acetylmuramate + NADP+ <=> UDP-N-acetyl-3-(1-carboxyvinyl)-D-glucosamine + NADPH + H+ (R03192, EC 1.3.1.98). Catalysed by UDP-N-acetylmuramate dehydrogenase: murB.

[UDP-Glc biosynthesis, Glc => UDP-Glc (module M00549, complete in this genome)]
1) alpha-D-Glucose => alpha-D-Glucose 6-phosphate. ATP + alpha-D-Glucose <=> ADP + alpha-D-Glucose 6-phosphate (R01786, EC 2.7.1.2). Catalysed by glucokinase: CDHC04_0421, glk (CDHC04_1531). Alternatively: Polyphosphate + alpha-D-Glucose <=> Polyphosphate + alpha-D-Glucose 6-phosphate (R02189, EC 2.7.1.63). Catalysed by polyphosphate glucokinase: ppgK (CDHC04_1327).
2) alpha-D-Glucose 6-phosphate <=> D-Glucose 1-phosphate. D-Glucose 1-phosphate <=> alpha-D-Glucose 6-phosphate (R00959, EC 5.4.2.2). Catalysed by phosphoglucomutase: pgm (CDHC04_1770).
3) D-Glucose 1-phosphate <=> UDP-glucose. UTP + D-Glucose 1-phosphate <=> Diphosphate + UDP-glucose (R00289, EC 2.7.7.9). Catalysed by UTP--glucose-1-phosphate uridylyltransferase: galU (CDHC04_0782).

[GDP-Man biosynthesis, Fru-6P => GDP-Man (module M01000, complete in this genome)]
1) D-Fructose 6-phosphate <=> D-Mannose 6-phosphate. D-Mannose 6-phosphate <=> D-Fructose 6-phosphate (R00772, EC 5.3.1.8). Catalysed by mannose-6-phosphate isomerase: manA (CDHC04_0592).
2) D-Mannose 6-phosphate <=> D-Mannose 1-phosphate (R01818, EC 5.4.2.8). Catalysed by phosphomannomutase: pmmB (CDHC04_0190), pmmA (CDHC04_0590).
3) D-Mannose 1-phosphate <=> GDP-mannose. GTP + D-Mannose 1-phosphate <=> Diphosphate + GDP-mannose (R00885, EC 2.7.7.13). Catalysed by mannose-1-phosphate guanylyltransferase: CDHC04_0586.

[UDP-Gal biosynthesis, Gal => UDP-Gal (module M00554, complete in this genome)]
1) alpha-D-Galactose => alpha-D-Galactose 1-phosphate. ATP + alpha-D-Galactose <=> ADP + alpha-D-Galactose 1-phosphate (R01092, EC 2.7.1.6). Catalysed by galactokinase: galK (CDHC04_0930), CDHC04_1572.
2) alpha-D-Galactose 1-phosphate <=> UDP-alpha-D-galactose. UDP-glucose + alpha-D-Galactose 1-phosphate <=> D-Glucose 1-phosphate + UDP-alpha-D-galactose (R00955, EC 2.7.7.12). Catalysed by UDPglucose--hexose-1-phosphate uridylyltransferase: galT (CDHC04_0929).

[UDP-Galf biosynthesis, UDP-Glc => UDP-Galf (module M01004, complete in this genome)]
1) UDP-glucose <=> UDP-alpha-D-galactose (R00291, EC 5.1.3.2). Catalysed by UDP-glucose 4-epimerase: galE (CDHC04_1337).
2) UDP-alpha-D-galactose <=> UDP-alpha-D-galactofuranose (R00505, EC 5.4.99.9). Catalysed by UDP-galactopyranose mutase: glf (CDHC04_2119).

[Further reactions]
  UDP-glucose => UDP-glucuronate. UDP-glucose + H2O + 2 NAD+ <=> UDP-glucuronate + 2 NADH + 2 H+ (R00286, EC 1.1.1.22). Catalysed by UDPglucose 6-dehydrogenase: CDHC04_2065.
  D-Glucosamine 6-phosphate => D-Fructose 6-phosphate. D-Glucosamine 6-phosphate + H2O <=> D-Fructose 6-phosphate + Ammonia (R00765, EC 3.5.99.6). Catalysed by glucosamine-6-phosphate deaminase: CDHC04_0424.
  N-Acetyl-D-mannosamine 6-phosphate <=> N-Acetyl-D-glucosamine 6-phosphate. N-Acetyl-D-glucosamine 6-phosphate <=> N-Acetyl-D-mannosamine 6-phosphate (R02087, EC 5.1.3.9). Catalysed by N-acylglucosamine-6-phosphate 2-epimerase: CDHC04_0422.
  N-Acetyl-D-glucosamine 6-phosphate => D-Glucosamine 6-phosphate. N-Acetyl-D-glucosamine 6-phosphate + H2O <=> D-Glucosamine 6-phosphate + Acetate (R02059, EC 3.5.1.25). Catalysed by N-acetylglucosamine-6-phosphate deacetylase: CDHC04_0423.
  Chitobiose => N-Acetyl-D-glucosamine. Chitobiose + H2O <=> 2 N-Acetyl-D-glucosamine (R00022, EC 3.2.1.52). Catalysed by beta-N-acetylhexosaminidase: CDHC04_2087.
  alpha-D-Glucose 6-phosphate <=> beta-D-Fructose 6-phosphate (R02740, EC 5.3.1.9). Catalysed by glucose-6-phosphate isomerase: pgi (CDHC04_0753).
  alpha-D-Glucose 6-phosphate <=> D-Fructose 6-phosphate (R13199, EC 5.3.1.9). Catalysed by glucose-6-phosphate isomerase: pgi.
  D-Glucose 1-phosphate <=> ADP-glucose. ATP + D-Glucose 1-phosphate <=> Diphosphate + ADP-glucose (R00948, EC 2.7.7.27). Catalysed by glucose-1-phosphate adenylyltransferase: CDHC04_0906.
  D-Glucose 1-phosphate => dTDP-glucose. dTTP + D-Glucose 1-phosphate <=> Diphosphate + dTDP-glucose (R02328, EC 2.7.7.24). Catalysed by glucose-1-phosphate thymidylyltransferase: rmlA (CDHC04_0271).
  UDP-L-arabinose <=> UDP-L-arabinofuranose (R09009, EC 5.4.99.9). Catalysed by UDP-galactopyranose mutase: glf.

[Compounds on the reference map, across all species]
UDP-glucose; D-Glucose; UDP-N-acetyl-alpha-D-glucosamine; UDP-alpha-D-galactose; D-Fructose 6-phosphate; D-Fructose; GDP-mannose; D-Glucose 1-phosphate; N-Acetyl-D-glucosamine; D-Mannose; UDP-glucuronate; D-Xylose; UDP-D-xylose; D-Glucuronate; UDP-N-acetyl-D-galactosamine; D-Arabinose; L-Arabinose; alpha-D-Glucose; D-Mannose 6-phosphate; GDP-L-fucose; D-Glucosamine; D-Galacturonate; D-Glucosamine 6-phosphate; N-Acetyl-D-glucosamine 6-phosphate; GDP-glucose; alpha-D-Galactose 1-phosphate; Chitin; ADP-glucose; CDP-glucose; UDP-D-galacturonate; D-Mannose 1-phosphate; N-Acetyl-D-mannosamine; alpha-D-Glucose 6-phosphate; Pectin; Chitosan; dTDP-glucose; UDP-L-arabinose; GDP-D-mannuronate; alpha-D-Galactose; L-Fucose; UDP-N-acetylmuramate; N-Acetyl-D-galactosamine; UDP-N-acetyl-D-mannosamine; UDP-apiose; Chitobiose; D-Galactosamine; GDP-L-galactose; 1,4-beta-D-Xylan; Arabinan; N-Acetylmuramate; L-Fucose 1-phosphate; UDP-alpha-D-galactofuranose; alpha-D-Xylose 1-phosphate; beta-L-Arabinose 1-phosphate; 1-Phospho-alpha-D-galacturonate; N-Acetyl-D-mannosamine 6-phosphate; N-Acetyl-alpha-D-glucosamine 1-phosphate; UDP-N-acetyl-3-(1-carboxyvinyl)-D-glucosamine; D-Glucuronate 1-phosphate; D-Glucosaminide; alpha-D-Glucosamine 1-phosphate; N-Acetyl-D-galactosamine 6-phosphate; D-Galactosamine 6-phosphate; UDP-6-sulfoquinovose; GDP-L-gulose; alpha-D-Arabinopyranose 1-phosphate; N-Acetylmuramic acid 6-phosphate; GDP-D-arabinopyranose; N-Acetyl-alpha-D-galactosamine 1-phosphate; UDP-L-arabinofuranose; 1,6-Anhydro-N-acetyl-beta-muramate; N-Acetylmuramic acid alpha-1-phosphate; alpha-D-Galactosamine 1-phosphate

[Modules complete in this genome]
  UDP-Glc biosynthesis, Glc => UDP-Glc (M00549)
  UDP-Gal biosynthesis, Gal => UDP-Gal (M00554)
  UDP-GlcNAc biosynthesis, prokaryotes, Fru-6P => UDP-GlcNAc (M00909)
  UDP-MurNAc biosynthesis, Fru-6P => UDP-MurNAc (M00995)
  UDP-Galf biosynthesis, UDP-Glc => UDP-Galf (M01004)
  GDP-Man biosynthesis, Fru-6P => GDP-Man (M01000)

[Related pathways]
  Glycolysis / Gluconeogenesis; Pentose and glucuronate interconversions; Fructose and mannose metabolism; Galactose metabolism; Ascorbate and aldarate metabolism; Starch and sucrose metabolism; Streptomycin biosynthesis; Polyketide sugar unit biosynthesis; Acarbose and validamycin biosynthesis; Biosynthesis of various nucleotide sugars; Peptidoglycan biosynthesis
